iMiceBrain_APOE_annotated_FINAL (BaloniLab/iMiceBrain): Heme degradation
Organism: Mus musculus
3 reactions and 4 genes.

- 5 H+ + 3 Oxygen + 3 NADPH + Protoheme -> 3 H2O + 3 NADP+ + Biliverdin + Carbon Monoxide + Iron (Fe2+) in the cytoplasm. Heme oxygenase 1 (EC 1.14.99.3), encoded by Hmox1 or Hmox2.
- H+ + NADPH + Biliverdin -> NADP+ + Bilirubin in the cytoplasm. Nad(p)h biliverdin reductase (EC 1.3.1.24), encoded by Blvrb or Blvra.
- Bilirubin + Uridine-5'-Diphosphate-Glucuronate <-> Uridine Diphosphate + Mono(Glucosyluronic Acid)Bilirubin in the cytoplasm. UDP-Glucuronosyltransferase 1-10 Precursor, Cytosol, no gene assigned.

Genes: Hmox1, Hmox2, Blvrb, Blvra